D-Alanine metabolism in Salmonella typhimurium (strain SL1344)
Subsystem of Path2Models BMID000000140711, a genome-scale metabolic model of Salmonella typhimurium (strain SL1344). It holds 2 reactions and 8 genes.
The model assigns no subsystems; reactions are grouped by the KEGG pathway of their KEGG reaction, so a group may be only a fragment of its pathway. Arrows are two-way because the pipeline did not curate directions.

- H(+) + D-alanyl-D-alanine + ADP + phosphate <=> 2 D-alanine zwitterion + ATP in the intracellular. D-alanine:D-alanine ligase (ADP-forming) (EC 6.3.2.4), encoded by SL1344_0130 or SL1344_0375 or MetaCyc_GH9O_163_MONOMER or MetaCyc_GH9O_3205_MONOMER.
- D-alanine zwitterion <=> L-alanine zwitterion in the intracellular. alanine racemase (EC 5.1.1.1), encoded by SL1344_1730 or SL1344_4183 or MetaCyc_GH9O_1415_MONOMER or MetaCyc_GH9O_5220_MONOMER.